Cardiolipin Biosynthesis CL(16:0/i-17:0/i-19:0/21:0) (SMP0639717)

Organism: Rattus norvegicus
Category: Metabolite Pathway / Metabolic
Propagated by homology from SMP0208869

Description
Cardiolipin (CL) is an important component of the inner mitochondrial membrane where it constitutes about 20% of the total lipid composition. It is essential for the optimal function of numerous enzymes that are involved in mitochondrial energy metabolism (Wikipedia). Cardiolipin biosynthesis occurs mainly in the mitochondria, but there also exists an alternative synthesis route for CDP-diacylglycerol that takes place in the endoplasmic reticulum. This second route may supplement this pathway. All membrane-localized enzymes are coloured dark green in the image. First, dihydroxyacetone phosphate (or glycerone phosphate) from glycolysis is used by the cytosolic enzyme glycerol-3-phosphate dehydrogenase [NAD(+)] to synthesize sn-glycerol 3-phosphate. Second, the mitochondrial outer membrane enzyme glycerol-3-phosphate acyltransferase esterifies an acyl-group to the sn-1 position of sn-glycerol 3-phosphate to form 1-acyl-sn-glycerol 3-phosphate (lysophosphatidic acid or LPA). Third, the enzyme 1-acyl-sn-glycerol-3-phosphate acyltransferase converts LPA into phosphatidic acid (PA or 1,2-diacyl-sn-glycerol 3-phosphate) by esterifying an acyl-group to the sn-2 position of the glycerol backbone. PA is then transferred to the inner mitochondrial membrane to continue cardiolipin synthesis. Fourth, magnesium-dependent phosphatidate cytidylyltransferase catalyzes the conversion of PA into CDP-diacylglycerol. Fifth, CDP-diacylglycerol--glycerol-3-phosphate 3-phosphatidyltransferase synthesizes phosphatidylglycerophosphate (PGP). Sixth, phosphatidylglycerophosphatase and protein-tyrosine phosphatase dephosphorylates PGP to form phosphatidylglycerol (PG). Last, cardiolipin synthase catalyzes the synthesis of cardiolipin by transferring a phosphatidyl group from a second CDP-diacylglycerol to PG. It requires a divalent metal cation cofactor.

References
PMID 15057822, PMID 22673903, PMID 15489334, PMID 15632090